# Microbial metabolism in diverse environments - Aeromonas hydrophila subsp. hydrophila AL09-71 (part 1 of 2)
KEGG pathway ahr01120
Organism: Aeromonas hydrophila subsp. hydrophila AL09-71 (Prokaryotes > Bacteria > other Gammaproteobacteria > Aeromonas)
Derived from the reference map by orthology, which does not show that the pathway is active here.
Class: Pathway map

Pentose phosphate pathway, non-oxidative phase, fructose-6P => ribose-5P (module M00007, complete in this genome)
1) D-Fructose 6-phosphate + D-Glyceraldehyde 3-phosphate <=> D-Erythrose 4-phosphate + D-Xylulose 5-phosphate (R01067, EC 2.2.1.1). Catalysed by transketolase: V428_17425.
2) D-Erythrose 4-phosphate + D-Fructose 6-phosphate <=> Sedoheptulose 7-phosphate + D-Glyceraldehyde 3-phosphate. Sedoheptulose 7-phosphate + D-Glyceraldehyde 3-phosphate <=> D-Erythrose 4-phosphate + D-Fructose 6-phosphate (R08575, EC 2.2.1.2). Catalysed by transaldolase: V428_17500.
3) Sedoheptulose 7-phosphate + D-Glyceraldehyde 3-phosphate <=> D-Ribose 5-phosphate + D-Xylulose 5-phosphate (R01641, EC 2.2.1.1). Catalysed by transketolase: V428_17425.
4) D-Xylulose 5-phosphate <=> D-Ribulose 5-phosphate. D-Ribulose 5-phosphate <=> D-Xylulose 5-phosphate (R01529, EC 5.1.3.1). Catalysed by ribulose-phosphate 3-epimerase: V428_17730.
5) D-Ribulose 5-phosphate <=> D-Ribose 5-phosphate. D-Ribose 5-phosphate <=> D-Ribulose 5-phosphate (R01056, EC 5.3.1.6). Catalysed by ribose 5-phosphate isomerase A: V428_14990.

Methylcitrate cycle (module M00982, complete in this genome)
1) Oxaloacetate + Propanoyl-CoA <=> 2-Methylcitrate. 2-Methylcitrate + CoA <=> Propanoyl-CoA + Oxaloacetate + H2O (R00931, EC 2.3.3.5). Catalysed by 2-methylcitrate synthase: V428_11955.
2) 2-Methylcitrate <=> 2-Methyl-trans-aconitate. Reaction R11263. No gene is listed for this step.
3) 2-Methyl-trans-aconitate <=> (Z)-But-2-ene-1,2,3-tricarboxylate. Reaction R11264. No gene is listed for this step.
Alternative to steps 2-3: 2-Methylcitrate <=> (Z)-But-2-ene-1,2,3-tricarboxylate. 2-Methylcitrate <=> (Z)-But-2-ene-1,2,3-tricarboxylate + H2O (R04424, EC 4.2.1.79). Catalysed by 2-methylcitrate dehydratase: prpD (V428_11950).
4) (Z)-But-2-ene-1,2,3-tricarboxylate <=> (2S,3R)-3-Hydroxybutane-1,2,3-tricarboxylate. (2S,3R)-3-Hydroxybutane-1,2,3-tricarboxylate <=> (Z)-But-2-ene-1,2,3-tricarboxylate + H2O (R04425, EC 4.2.1.99). Catalysed by aconitate hydratase 2 / 2-methylisocitrate dehydratase: V428_21305.
5) (2S,3R)-3-Hydroxybutane-1,2,3-tricarboxylate <=> Succinate. (2S,3R)-3-Hydroxybutane-1,2,3-tricarboxylate <=> Pyruvate + Succinate (R00409, EC 4.1.3.30). Catalysed by isocitrate/methylisocitrate lyase: V428_15705; methylisocitrate lyase: prpB (V428_11960).
6) Succinate <=> Fumarate. Quinone + Succinate <=> Hydroquinone + Fumarate (R02164, EC 1.3.5.1). Catalysed by succinate dehydrogenase flavoprotein subunit: sdhA (V428_10700); succinate dehydrogenase iron-sulfur subunit: sdhB (V428_10705); succinate dehydrogenase membrane anchor subunit: sdhD (V428_10695); succinate dehydrogenase flavoprotein subunit: V428_17845; succinate dehydrogenase iron-sulfur subunit: V428_17850; succinate dehydrogenase subunit C: V428_17855; succinate dehydrogenase subunit D: V428_17860.
7) Fumarate <=> (S)-Malate. (S)-Malate <=> Fumarate + H2O (R01082, EC 4.2.1.2). Catalysed by fumarate hydratase, class I: V428_11090; fumarate hydratase, class II: V428_18275.
8) (S)-Malate <=> Oxaloacetate. (S)-Malate + NAD+ <=> Oxaloacetate + NADH + H+ (R00342, EC 1.1.1.37). Catalysed by malate dehydrogenase: V428_03535.

Assimilatory sulfate reduction, sulfate => H2S (module M00176, complete in this genome)
1) Sulfate <=> Adenylyl sulfate. ATP + Sulfate <=> Diphosphate + Adenylyl sulfate (R00529, EC 2.7.7.4). Catalysed by sulfate adenylyltransferase subunit 1: V428_19615; sulfate adenylyltransferase subunit 2: V428_19620.
2) Adenylyl sulfate <=> 3'-Phosphoadenylyl sulfate. ATP + Adenylyl sulfate <=> ADP + 3'-Phosphoadenylyl sulfate (R00509, EC 2.7.1.25). Catalysed by adenylylsulfate kinase: V428_19605.
3) 3'-Phosphoadenylyl sulfate <=> Sulfite. Thioredoxin + 3'-Phosphoadenylyl sulfate <=> Thioredoxin disulfide + Sulfite + Adenosine 3',5'-bisphosphate (R02021, EC 1.8.4.8). Catalysed by phosphoadenosine phosphosulfate reductase: V428_18675.
4) Sulfite <=> Hydrogen sulfide. Hydrogen sulfide + 3 NADP+ + 3 H2O <=> Sulfite + 3 NADPH + 3 H+ (R00858, EC 1.8.1.2). Catalysed by sulfite reductase (NADPH) flavoprotein alpha-component: V428_18665; sulfite reductase (NADPH) hemoprotein beta-component: V428_18670; anaerobic sulfite reductase subunit C: V428_14180; anaerobic sulfite reductase subunit A: V428_14170; anaerobic sulfite reductase subunit B: V428_14175.

Dissimilatory nitrate reduction, nitrate => ammonia (module M00530, complete in this genome)
1) Nitrate => Nitrite. Nitrite + Acceptor + H2O <=> Nitrate + Reduced acceptor (R00798, EC 1.7.99.-). Catalysed by assimilatory nitrate reductase catalytic subunit: V428_18885; nitrate reductase (cytochrome): V428_09005; nitrate reductase (cytochrome), electron transfer subunit: V428_09020. Alternatively: 2 Ferrocytochrome + Nitrate <=> 2 Ferricytochrome + Nitrite + H2O (R03071, EC 1.9.6.1). Catalysed by nitrate reductase (cytochrome): V428_09005.
2) Nitrite <=> Ammonia. Ammonia + 3 NAD+ + 2 H2O <=> Nitrite + 3 NADH + 3 H+ (R00787, EC 1.7.1.15). Catalysed by nitrite reductase (NADH) large subunit: V428_18855, V428_22650; nitrite reductase (NADH) small subunit: V428_18850, nirD (V428_22660). Alternatively: Ammonia + 2 H2O + 6 Ferricytochrome c <=> Nitrite + 6 Ferrocytochrome c + 6 H+ (R05712, EC 1.7.2.2). Catalysed by nitrite reductase (cytochrome c-552): nrfA (V428_10935).

Phosphate acetyltransferase-acetate kinase pathway, acetyl-CoA => acetate (module M00579, complete in this genome)
1) Acetyl-CoA <=> Acetyl phosphate. Acetyl-CoA + Orthophosphate <=> CoA + Acetyl phosphate (R00230, EC 2.3.1.8). Catalysed by phosphate acetyltransferase: V428_04725; putative phosphotransacetylase: V428_07435.
2) Acetyl phosphate <=> Acetate. ATP + Acetate <=> ADP + Acetyl phosphate (R00315, EC 2.7.2.1). Catalysed by acetate kinase: V428_04730, V428_19720.

Reductive pentose phosphate cycle (Calvin cycle) (module M00165, partly present)
1) CO2 + D-Ribulose 1,5-bisphosphate <=> 3-Phospho-D-glycerate. Reaction R00024. No gene is listed for this step.
2) 3-Phospho-D-glycerate <=> 3-Phospho-D-glyceroyl phosphate. ATP + 3-Phospho-D-glycerate <=> ADP + 3-Phospho-D-glyceroyl phosphate (R01512, EC 2.7.2.3). Catalysed by phosphoglycerate kinase: V428_04170.
3) 3-Phospho-D-glyceroyl phosphate <=> D-Glyceraldehyde 3-phosphate. D-Glyceraldehyde 3-phosphate + Orthophosphate + NAD+ <=> 3-Phospho-D-glyceroyl phosphate + NADH + H+ (R01061, EC 1.2.1.12). Catalysed by glyceraldehyde 3-phosphate dehydrogenase (phosphorylating): V428_18625, V428_19880.
4) D-Glyceraldehyde 3-phosphate <=> Glycerone phosphate (R01015, EC 5.3.1.1). Catalysed by triosephosphate isomerase (TIM): V428_11370, V428_18350.
5) D-Glyceraldehyde 3-phosphate + Glycerone phosphate <=> D-Fructose 1,6-bisphosphate. D-Fructose 1,6-bisphosphate <=> Glycerone phosphate + D-Glyceraldehyde 3-phosphate (R01068, EC 4.1.2.13). Catalysed by fructose-bisphosphate aldolase, class II: V428_04175.
6) D-Fructose 1,6-bisphosphate <=> D-Fructose 6-phosphate. D-Fructose 1,6-bisphosphate + H2O <=> D-Fructose 6-phosphate + Orthophosphate (R00762, EC 3.1.3.11). Catalysed by fructose-1,6-bisphosphatase II: V428_02535; fructose-1,6-bisphosphatase I: V428_13325.
7) D-Fructose 6-phosphate + D-Glyceraldehyde 3-phosphate <=> D-Erythrose 4-phosphate + D-Xylulose 5-phosphate. Reaction R01067 (V428_17425), as in step 1 of module M00007.
8) D-Erythrose 4-phosphate + Glycerone phosphate <=> Sedoheptulose 1,7-bisphosphate. Sedoheptulose 1,7-bisphosphate <=> Glycerone phosphate + D-Erythrose 4-phosphate (R01829, EC 4.1.2.13). Catalysed by fructose-bisphosphate aldolase, class II: V428_04175.
9) From the product of step 7: D-Erythrose 4-phosphate + D-Fructose 6-phosphate <=> Sedoheptulose 7-phosphate + D-Glyceraldehyde 3-phosphate. Reaction R08575 (V428_17500), as in step 2 of module M00007.
10) From the product of step 8: Sedoheptulose 1,7-bisphosphate <=> Sedoheptulose 7-phosphate. Reaction R01845. No gene is listed for this step.
11) Sedoheptulose 7-phosphate + D-Glyceraldehyde 3-phosphate <=> D-Ribose 5-phosphate + D-Xylulose 5-phosphate. Reaction R01641 (V428_17425), as in step 3 of module M00007.
12) D-Ribose 5-phosphate <=> D-Ribulose 5-phosphate. Reaction R01056 (V428_14990), as in step 5 of module M00007.
13) From the product of step 11: D-Xylulose 5-phosphate <=> D-Ribulose 5-phosphate. Reaction R01529 (V428_17730), as in step 4 of module M00007.
14) D-Ribulose 5-phosphate <=> D-Ribulose 1,5-bisphosphate. ATP + D-Ribulose 5-phosphate <=> ADP + D-Ribulose 1,5-bisphosphate (R01523, EC 2.7.1.19). Catalysed by phosphoribulokinase: V428_05485.

Reductive citrate cycle (Arnon-Buchanan cycle) (module M00173, partly present)
1) Acetyl-CoA <=> Pyruvate. 2 Reduced ferredoxin + Acetyl-CoA + CO2 + 2 H+ <=> 2 Oxidized ferredoxin + Pyruvate + CoA (R01196, EC 1.2.7.1). Catalysed by pyruvate-ferredoxin/flavodoxin oxidoreductase: V428_08545, V428_17675. Alternatively: Pyruvate + CoA + Oxidized flavodoxin <=> Acetyl-CoA + CO2 + Reduced flavodoxin (R10866, EC 1.2.8.1). Catalysed by pyruvate-ferredoxin/flavodoxin oxidoreductase: V428_08545, V428_17675.
2) Pyruvate <=> Phosphoenolpyruvate. ATP + Pyruvate + H2O <=> AMP + Phosphoenolpyruvate + Orthophosphate (R00199, EC 2.7.9.2). Catalysed by pyruvate, water dikinase: V428_14780.
3) Phosphoenolpyruvate <=> Oxaloacetate. Orthophosphate + Oxaloacetate <=> H2O + Phosphoenolpyruvate + CO2 (R00345, EC 4.1.1.31). Catalysed by phosphoenolpyruvate carboxylase: V428_03180.
4) Oxaloacetate <=> (S)-Malate. Reaction R00342 (V428_03535), as in step 8 of module M00982.
5) (S)-Malate <=> Fumarate. Reaction R01082 (V428_11090, V428_18275), as in step 7 of module M00982.
6) Fumarate <=> Succinate. Reaction R02164 (sdhA, sdhB, sdhD, V428_17845, V428_17850, V428_17855, V428_17860), as in step 6 of module M00982.
7) Succinate <=> Succinyl-CoA. ATP + Succinate + CoA <=> ADP + Orthophosphate + Succinyl-CoA (R00405, EC 6.2.1.5). Catalysed by succinyl-CoA synthetase alpha subunit: V428_10725; succinyl-CoA synthetase beta subunit: sucC (V428_10720).
8) Succinyl-CoA <=> 2-Oxoglutarate. Reaction R01197. No gene is listed for this step.
9) 2-Oxoglutarate <=> Isocitrate. Isocitrate + NADP+ <=> 2-Oxoglutarate + CO2 + NADPH + H+ (R00267, EC 1.1.1.42). Catalysed by isocitrate dehydrogenase: V428_07990.
10) Isocitrate <=> cis-Aconitate. Isocitrate <=> cis-Aconitate + H2O (R01900, EC 4.2.1.3). Catalysed by aconitate hydratase 2 / 2-methylisocitrate dehydratase: V428_21305.
11) cis-Aconitate <=> Citrate. Citrate <=> cis-Aconitate + H2O (R01325, EC 4.2.1.3). Catalysed by aconitate hydratase 2 / 2-methylisocitrate dehydratase: V428_21305.
12) Citrate <=> (3S)-Citryl-CoA. Reaction R01322. No gene is listed for this step.
13) (3S)-Citryl-CoA <=> Oxaloacetate + Acetyl-CoA. Reaction R00354. No gene is listed for this step.

Pentose phosphate pathway (Pentose phosphate cycle) (module M00004, partly present)
1) beta-D-Glucose 6-phosphate <=> D-Glucono-1,5-lactone 6-phosphate. Reaction R02736 or R10907. No gene is listed for this step.
2) D-Glucono-1,5-lactone 6-phosphate <=> 6-Phospho-D-gluconate. D-Glucono-1,5-lactone 6-phosphate + H2O <=> 6-Phospho-D-gluconate (R02035, EC 3.1.1.31). Catalysed by 6-phosphogluconolactonase: V428_17045.
3) 6-Phospho-D-gluconate <=> D-Ribulose 5-phosphate. Reaction R01528 or R10221. No gene is listed for this step.
4) D-Ribulose 5-phosphate <=> D-Xylulose 5-phosphate. Reaction R01529 (V428_17730), as in step 4 of module M00007.
5) From the product of step 3: D-Ribulose 5-phosphate <=> D-Ribose 5-phosphate. Reaction R01056 (V428_14990), as in step 5 of module M00007.
6) D-Ribose 5-phosphate + D-Xylulose 5-phosphate <=> Sedoheptulose 7-phosphate + D-Glyceraldehyde 3-phosphate. Reaction R01641 (V428_17425), as in step 3 of module M00007.
7) Sedoheptulose 7-phosphate + D-Glyceraldehyde 3-phosphate <=> D-Erythrose 4-phosphate + D-Fructose 6-phosphate. Reaction R08575 (V428_17500), as in step 2 of module M00007.
8) D-Erythrose 4-phosphate + D-Xylulose 5-phosphate <=> D-Fructose 6-phosphate + D-Glyceraldehyde 3-phosphate. Reaction R01067 (V428_17425), as in step 1 of module M00007.
9) D-Fructose 6-phosphate <=> alpha-D-Glucose 6-phosphate. alpha-D-Glucose 6-phosphate <=> D-Fructose 6-phosphate (R13199, EC 5.3.1.9). Catalysed by glucose-6-phosphate isomerase: pgi (V428_00870); glucose-6-phosphate isomerase, archaeal: V428_11555.
10) alpha-D-Glucose 6-phosphate <=> beta-D-Glucose 6-phosphate (R02739, EC 5.1.3.15, 5.3.1.9). Catalysed by glucose-6-phosphate 1-epimerase: V428_19885; glucose-6-phosphate isomerase: pgi; glucose-6-phosphate isomerase, archaeal: V428_11555.

Lysine degradation, bacteria, L-lysine => glutarate => succinate/acetyl-CoA (module M00957, partly present)
1) L-Lysine <=> 5-Aminopentanamide. Reaction R00449. No gene is listed for this step.
2) 5-Aminopentanamide <=> 5-Aminopentanoate. Reaction R02273. No gene is listed for this step.
3) 5-Aminopentanoate <=> 5-Oxopentanoate. 5-Aminopentanoate + 2-Oxoglutarate <=> 5-Oxopentanoate + L-Glutamate (R02274, EC 2.6.1.48). Catalysed by 4-aminobutyrate aminotransferase / (S)-3-amino-2-methylpropionate transaminase / 5-aminovalerate transaminase: V428_16725.
4) 5-Oxopentanoate <=> Glutarate. 5-Oxopentanoate + NAD+ + H2O <=> Glutarate + NADH + H+ (R02401, EC 1.2.1.20). Catalysed by succinate-semialdehyde dehydrogenase / glutarate-semialdehyde dehydrogenase: gabD (V428_16720).
5) Glutarate + 2-Oxoglutarate <=> (S)-2-Hydroxyglutarate + Succinate. Reaction R12216. No gene is listed for this step.
6) (S)-2-Hydroxyglutarate <=> 2-Oxoglutarate. Reaction R12217. No gene is listed for this step.
7) From the product of step 4: Glutarate <=> Glutaryl-CoA. Glutarate + Succinyl-CoA <=> Glutaryl-CoA + Succinate (R13035, EC 2.8.3.-). Catalysed by glutaryl-CoA transferase: V428_06840.
8) Glutaryl-CoA <=> Crotonoyl-CoA. Glutaryl-CoA + Electron-transferring flavoprotein <=> Crotonoyl-CoA + Reduced electron-transferring flavoprotein + CO2 (R02488, EC 1.3.8.6). Catalysed by glutaryl-CoA dehydrogenase: V428_06835.
9) Crotonoyl-CoA <=> (S)-3-Hydroxybutanoyl-CoA. (S)-3-Hydroxybutanoyl-CoA <=> Crotonoyl-CoA + H2O (R03026, EC 4.2.1.17). Catalysed by 3-hydroxyacyl-CoA dehydrogenase / enoyl-CoA hydratase / 3-hydroxybutyryl-CoA epimerase: fadJ (V428_12650); 3-hydroxyacyl-CoA dehydrogenase / enoyl-CoA hydratase / 3-hydroxybutyryl-CoA epimerase / enoyl-CoA isomerase: fadB (V428_00795).
10) (S)-3-Hydroxybutanoyl-CoA <=> Acetoacetyl-CoA. (S)-3-Hydroxybutanoyl-CoA + NAD+ <=> Acetoacetyl-CoA + NADH + H+ (R01975, EC 1.1.1.35). Catalysed by 3-hydroxyacyl-CoA dehydrogenase / enoyl-CoA hydratase / 3-hydroxybutyryl-CoA epimerase: fadJ; 3-hydroxyacyl-CoA dehydrogenase / enoyl-CoA hydratase / 3-hydroxybutyryl-CoA epimerase / enoyl-CoA isomerase: fadB.
11) Acetoacetyl-CoA <=> Acetyl-CoA. 2 Acetyl-CoA <=> CoA + Acetoacetyl-CoA (R00238, EC 2.3.1.16, 2.3.1.9). Catalysed by acetyl-CoA C-acetyltransferase: V428_12715; acetyl-CoA acyltransferase: fadA (V428_00790), V428_12655.

Formaldehyde assimilation, serine pathway (module M00346, partly present)
1) Glycine <=> L-Serine. 5,10-Methylenetetrahydrofolate + Glycine + H2O <=> Tetrahydrofolate + L-Serine (R00945, EC 2.1.2.1). Catalysed by glycine hydroxymethyltransferase: glyA (V428_18490).
2) L-Serine <=> Hydroxypyruvate. Reaction R00588. No gene is listed for this step.
3) Hydroxypyruvate <=> D-Glycerate. D-Glycerate + NAD+ <=> Hydroxypyruvate + NADH + H+ (R01388, EC 1.1.1.29). Catalysed by glycerate dehydrogenase: V428_17955.
4) D-Glycerate <=> 2-Phospho-D-glycerate. D-Glycerate + ATP <=> 2-Phospho-D-glycerate + ADP (R08572, EC 2.7.1.165). Catalysed by glycerate 2-kinase: V428_03450.
5) 2-Phospho-D-glycerate <=> Phosphoenolpyruvate. 2-Phospho-D-glycerate <=> Phosphoenolpyruvate + H2O (R00658, EC 4.2.1.11). Catalysed by enolase 1/2/3: eno (V428_04370).
6) Phosphoenolpyruvate <=> Oxaloacetate. Reaction R00345 (V428_03180), as in step 3 of module M00173.
7) Oxaloacetate <=> (S)-Malate. Reaction R00342 (V428_03535), as in step 8 of module M00982.
8) (S)-Malate <=> L-Malyl-CoA. Reaction R01256. No gene is listed for this step.
9) L-Malyl-CoA <=> Glyoxylate. Reaction R00473. No gene is listed for this step.
10) Glyoxylate <=> Glycine. Reaction R00588. No gene is listed for this step.

Lysine degradation, bacteria, L-lysine => succinate (module M00956, partly present)
1) L-Lysine <=> Cadaverine. L-Lysine <=> Cadaverine + CO2 (R00462, EC 4.1.1.18). Catalysed by lysine decarboxylase: V428_06570.
2) Cadaverine <=> 5-Aminopentanal. Reaction R12214. No gene is listed for this step.
3) 5-Aminopentanal <=> 5-Aminopentanoate. 5-Aminopentanal + NAD+ + H2O <=> 5-Aminopentanoate + NADH + H+ (R12215, EC 1.2.1.19). Catalysed by aminobutyraldehyde dehydrogenase: V428_21110.
4) 5-Aminopentanoate <=> 5-Oxopentanoate. Reaction R02274 (V428_16725), as in step 3 of module M00957.
5) 5-Oxopentanoate <=> Glutarate. Reaction R02401 (gabD), as in step 4 of module M00957.
6) Glutarate + 2-Oxoglutarate <=> (S)-2-Hydroxyglutarate + Succinate. Reaction R12216. No gene is listed for this step.
7) (S)-2-Hydroxyglutarate <=> 2-Oxoglutarate. Reaction R12217. No gene is listed for this step.

Entner-Doudoroff pathway, glucose-6P => glyceraldehyde-3P + pyruvate (module M00008, partly present)
1) beta-D-Glucose 6-phosphate <=> D-Glucono-1,5-lactone 6-phosphate. Reaction R02736. No gene is listed for this step.
2) D-Glucono-1,5-lactone 6-phosphate <=> 6-Phospho-D-gluconate. Reaction R02035 (V428_17045), as in step 2 of module M00004.
3) 6-Phospho-D-gluconate <=> 2-Dehydro-3-deoxy-6-phospho-D-gluconate. 6-Phospho-D-gluconate <=> 2-Dehydro-3-deoxy-6-phospho-D-gluconate + H2O (R02036, EC 4.2.1.12). Catalysed by phosphogluconate dehydratase: V428_01530.
4) 2-Dehydro-3-deoxy-6-phospho-D-gluconate <=> D-Glyceraldehyde 3-phosphate + Pyruvate (R05605, EC 4.1.2.14). Catalysed by 2-dehydro-3-deoxyphosphogluconate aldolase / (4S)-4-hydroxy-2-oxoglutarate aldolase: V428_01535.

Further reactions
Acetyl-CoA <=> Malonyl-CoA. ATP + Acetyl-CoA + HCO3- <=> ADP + Orthophosphate + Malonyl-CoA (R00742, EC 6.4.1.2). Catalysed by acetyl-CoA carboxylase, biotin carboxylase subunit: V428_18555; acetyl-CoA carboxylase carboxyl transferase subunit alpha: V428_06555; acetyl-CoA carboxylase carboxyl transferase subunit beta: V428_14695; acetyl-CoA carboxylase biotin carboxyl carrier protein: V428_18550.
3-Hydroxypropionyl-CoA <=> Propenoyl-CoA. 3-Hydroxypropionyl-CoA <=> Propenoyl-CoA + H2O (R03045, EC 4.2.1.17). Catalysed by 3-hydroxyacyl-CoA dehydrogenase / enoyl-CoA hydratase / 3-hydroxybutyryl-CoA epimerase: fadJ; 3-hydroxyacyl-CoA dehydrogenase / enoyl-CoA hydratase / 3-hydroxybutyryl-CoA epimerase / enoyl-CoA isomerase: fadB.
Propenoyl-CoA <=> Propanoyl-CoA. Propanoyl-CoA + NADP+ <=> Propenoyl-CoA + NADPH + H+ (R00919, EC 1.3.1.-). Catalysed by acrylyl-CoA reductase (NADPH): V428_00975.
Acetaldehyde <=> Acetyl-CoA. Acetaldehyde + CoA + NAD+ <=> Acetyl-CoA + NADH + H+ (R00228, EC 1.2.1.10). Catalysed by acetaldehyde dehydrogenase (acetylating): V428_07465; acetaldehyde dehydrogenase / alcohol dehydrogenase: V428_14380.
Acetoacetyl-CoA <=> (R)-3-Hydroxybutanoyl-CoA. (R)-3-Hydroxybutanoyl-CoA + NADP+ <=> Acetoacetyl-CoA + NADPH + H+ (R01977, EC 1.1.1.36). Catalysed by acetoacetyl-CoA reductase: V428_10830.
Oxaloacetate + Acetyl-CoA <=> Citrate. Citrate + CoA <=> Acetyl-CoA + H2O + Oxaloacetate (R00351, EC 2.3.3.1, 2.3.3.5). Catalysed by citrate synthase: gltA (V428_10685); 2-methylcitrate synthase: V428_11955.
Isocitrate <=> Oxalosuccinate. Isocitrate + NADP+ <=> Oxalosuccinate + NADPH + H+ (R01899, EC 1.1.1.42). Catalysed by isocitrate dehydrogenase: V428_07990.
Oxalosuccinate <=> 2-Oxoglutarate. Oxalosuccinate <=> 2-Oxoglutarate + CO2 (R00268, EC 1.1.1.42). Catalysed by isocitrate dehydrogenase: V428_07990.
2-Oxoglutarate <=> L-Glutamate. L-Glutamate + NADP+ + H2O <=> 2-Oxoglutarate + Ammonia + NADPH + H+ (R00248, EC 1.4.1.13, 1.4.1.4). Catalysed by glutamate dehydrogenase (NADP+): V428_09200; glutamate synthase (NADPH) large chain: gltB (V428_14865); glutamate synthase (NADPH) small chain: V428_14870.
L-Lysine <=> D-Lysine (R00460, EC 5.1.1.10). Catalysed by amino-acid racemase: V428_19740; amino-acid racemase: V428_14330.
(R)-2-Hydroxyglutarate <=> 2-Oxoglutarate (R13036, EC 1.1.-.-). Catalysed by (R)-2-hydroxyglutarate dehydrogenase: V428_14540.
5-Carboxy-2-pentenoyl-CoA <=> (3S)-3-Hydroxyadipyl-CoA. 5-Carboxy-2-pentenoyl-CoA + H2O <=> (3S)-3-Hydroxyadipyl-CoA (R06942, EC 4.2.1.17). Catalysed by 3-hydroxyacyl-CoA dehydrogenase / enoyl-CoA hydratase / 3-hydroxybutyryl-CoA epimerase: fadJ; 3-hydroxyacyl-CoA dehydrogenase / enoyl-CoA hydratase / 3-hydroxybutyryl-CoA epimerase / enoyl-CoA isomerase: fadB.
(3S)-3-Hydroxyadipyl-CoA <=> 3-Oxoadipyl-CoA. (3S)-3-Hydroxyadipyl-CoA + NAD+ <=> 3-Oxoadipyl-CoA + NADH + H+ (R06941, EC 1.1.1.35). Catalysed by 3-hydroxyacyl-CoA dehydrogenase / enoyl-CoA hydratase / 3-hydroxybutyryl-CoA epimerase: fadJ; 3-hydroxyacyl-CoA dehydrogenase / enoyl-CoA hydratase / 3-hydroxybutyryl-CoA epimerase / enoyl-CoA isomerase: fadB.
3-Oxoadipyl-CoA <=> Succinyl-CoA. Succinyl-CoA + Acetyl-CoA <=> CoA + 3-Oxoadipyl-CoA (R00829, EC 2.3.1.16). Catalysed by acetyl-CoA acyltransferase: fadA, V428_12655.
Acetate <=> Acetyl-CoA. ATP + Acetate + CoA <=> AMP + Diphosphate + Acetyl-CoA (R00235, EC 6.2.1.1). Catalysed by acetyl-CoA synthetase: V428_18535.
CO2 <=> Formate. CO2 + Hydrogen <=> Formate (R12754, EC 1.17.98.5). Catalysed by formate dehydrogenase (hydrogenase) / hydrogen-dependent carbon dioxide reductase: V428_13695, V428_13700.
Formate + Tetrahydrofolate <=> 10-Formyltetrahydrofolate. Tetrahydrofolate + Formate + ATP <=> ADP + Orthophosphate + 10-Formyltetrahydrofolate (R00943, EC 6.3.4.3). Catalysed by formate--tetrahydrofolate ligase: V428_09090.
10-Formyltetrahydrofolate <=> 5,10-Methenyltetrahydrofolate. 5,10-Methenyltetrahydrofolate + H2O <=> 10-Formyltetrahydrofolate + H+ (R01655, EC 3.5.4.9). Catalysed by methylenetetrahydrofolate dehydrogenase (NADP+) / methenyltetrahydrofolate cyclohydrolase: V428_10335.
5,10-Methenyltetrahydrofolate <=> 5,10-Methylenetetrahydrofolate. 5,10-Methylenetetrahydrofolate + NADP+ <=> 5,10-Methenyltetrahydrofolate + NADPH (R01220, EC 1.5.1.5). Catalysed by methylenetetrahydrofolate dehydrogenase (NADP+) / methenyltetrahydrofolate cyclohydrolase: V428_10335.
5,10-Methylenetetrahydrofolate <=> 5-Methyltetrahydrofolate. 5-Methyltetrahydrofolate + NAD+ <=> 5,10-Methylenetetrahydrofolate + NADH + H+ (R07168, EC 1.5.1.54). Catalysed by methylenetetrahydrofolate reductase (NADH): metF (V428_21775).
(2R)-3-Sulfolactate <=> 3-Sulfopyruvate. (2R)-3-Sulfolactate + NAD+ <=> 3-Sulfopyruvate + NADH + H+ (R07136, EC 1.1.1.37). Catalysed by malate dehydrogenase: V428_03535.
L-Aspartate <=> 4-Phospho-L-aspartate. ATP + L-Aspartate <=> ADP + 4-Phospho-L-aspartate (R00480, EC 2.7.2.4). Catalysed by aspartate kinase: V428_14145, V428_20575; bifunctional aspartokinase / homoserine dehydrogenase 1: thrA (V428_16840); bifunctional aspartokinase / homoserine dehydrogenase 2: V428_03170.
4-Phospho-L-aspartate <=> L-Aspartate 4-semialdehyde. L-Aspartate 4-semialdehyde + Orthophosphate + NADP+ <=> 4-Phospho-L-aspartate + NADPH + H+ (R02291, EC 1.2.1.11). Catalysed by aspartate-semialdehyde dehydrogenase: V428_10800, V428_14710.
Ascorbate <=> L-Ascorbate 6-phosphate. Protein N(pi)-phospho-L-histidine + Ascorbate <=> Protein histidine + L-Ascorbate 6-phosphate (R07671, EC 2.7.1.194). Catalysed by ascorbate PTS system EIIA or EIIAB component: cmtB (V428_00965); ascorbate PTS system EIIB component: V428_00960; ascorbate PTS system EIIC component: V428_00955.
L-Ribulose 5-phosphate <=> D-Xylulose 5-phosphate (R05850, EC 5.1.3.4). Catalysed by L-ribulose-5-phosphate 4-epimerase: araD (V428_10580).
3-Oxopropanoate <=> Acetyl-CoA. 3-Oxopropanoate + CoA + NAD+ <=> Acetyl-CoA + CO2 + NADH + H+ (R00705, EC 1.2.1.18, 1.2.1.27). Catalysed by malonate-semialdehyde dehydrogenase (acetylating) / methylmalonate-semialdehyde dehydrogenase: V428_13120, V428_15290.
3-Oxopropanoate <=> Acetyl-CoA. 3-Oxopropanoate + CoA + NADP+ <=> Acetyl-CoA + CO2 + NADPH + H+ (R00706, EC 1.2.1.18). Catalysed by malonate-semialdehyde dehydrogenase (acetylating) / methylmalonate-semialdehyde dehydrogenase: V428_13120, V428_15290.
D-Fructose 6-phosphate <=> D-Fructose 1,6-bisphosphate. ATP + D-Fructose 6-phosphate <=> ADP + D-Fructose 1,6-bisphosphate (R00756, EC 2.7.1.11). Catalysed by 6-phosphofructokinase 1: V428_11365.
Oxaloacetate <=> Phosphoenolpyruvate. ATP + Oxaloacetate <=> ADP + Phosphoenolpyruvate + CO2 (R00341, EC 4.1.1.49). Catalysed by phosphoenolpyruvate carboxykinase (ATP): V428_03040.
(S)-Malate <=> Pyruvate + CO2. (S)-Malate + NADP+ <=> Pyruvate + CO2 + NADPH + H+ (R00216, EC 1.1.1.40). Catalysed by malate dehydrogenase (oxaloacetate-decarboxylating)(NADP+): V428_22845.
2-Oxo-2,3-dihydrofuran-5-acetate <=> 3-Oxoadipate. 2-Oxo-2,3-dihydrofuran-5-acetate + H2O <=> 3-Oxoadipate (R02991, EC 3.1.1.24). Catalysed by 3-oxoadipate enol-lactonase: V428_09065.
3-(Methylthio)propanoate <=> 3-(Methylthio)propanoyl-CoA. ATP + 3-(Methylthio)propanoate + CoA <=> AMP + Diphosphate + 3-(Methylthio)propanoyl-CoA (R10820, EC 6.2.1.44). Catalysed by 3-(methylthio)propionyl---CoA ligase: V428_12475.
Hydrogen sulfide <=> Sulfur. Hydrogen sulfide + 2 Ferricytochrome c <=> Sulfur + 2 Ferrocytochrome c + 2 H+ (R09499, EC 1.8.2.3). Catalysed by cytochrome subunit of sulfide dehydrogenase: V428_15160.
Acetaldehyde <=> Acetate. Acetaldehyde + NADP+ + H2O <=> Acetate + NADPH + H+ (R00711, EC 1.2.1.-). Catalysed by aldehyde dehydrogenase: V428_06825.
Glycolate <=> Glyoxylate. Glycolate + NAD+ <=> Glyoxylate + NADH + H+ (R00717, EC 1.1.1.29). Catalysed by glycerate dehydrogenase: V428_17955.
Fumarate + Acetoacetate <=> 4-Fumarylacetoacetate. Acetoacetate + Fumarate <=> 4-Fumarylacetoacetate + H2O (R01364, EC 3.7.1.2). Catalysed by fumarylacetoacetate (FAA) hydrolase: V428_14600.
(S)-Malate <=> Glyoxylate. (S)-Malate + CoA <=> Acetyl-CoA + H2O + Glyoxylate (R00472, EC 2.3.3.9). Catalysed by malate synthase: V428_15700.
Pyruvate <=> Phosphoenolpyruvate. ATP + Pyruvate <=> ADP + Phosphoenolpyruvate (R00200, EC 2.7.1.40). Catalysed by pyruvate kinase: V428_00145, V428_07545, V428_17030.
Phosphonoacetaldehyde <=> Acetaldehyde. Phosphonoacetaldehyde + H2O <=> Acetaldehyde + Orthophosphate (R00747, EC 3.11.1.1). Catalysed by phosphonoacetaldehyde hydrolase: V428_10775.
